Path2Models BMID000000140788: Geraniol degradation
Organism: Kytococcus sedentarius (strain ATCC 14392 / DSM 20547 / CCM 314 / 541)
8 reactions and 4 genes.
The model assigns no subsystems; reactions are grouped by the KEGG pathway of their KEGG reaction, so a group may be only a fragment of its pathway. Arrows are two-way because the pipeline did not curate directions.

1. R08092 (MNXR60654_i), EC 1.3.99.-
   FADH2 + (2E)-5-methylhexa-2,4-dienoyl-CoA <=> 5-methylhex-4-enoyl-CoA + FAD  (intracellular)
   Genes: Ksed_26500

2. 3-hydroxy-5-methylhex-4-enoyl-CoA hydro-lyase (MNXR17832_i), EC 4.2.1.-, 4.2.1.17
   H2O + (2E)-5-methylhexa-2,4-dienoyl-CoA <=> 3-hydroxy-5-methylhex-4-enoyl-CoA  (intracellular)
   Genes: Ksed_01520

3. 3-hydroxy-3-(4-methylpent-3-en-1-yl)glutaryl-CoA acetate-lyase (7-methyl-3-oxooct-6-enoyl-CoA-forming) (MNXR56735_i), EC 4.1.3.26, 4.1.3.4
   4 H(+) + acetate + 7-methyl-3-oxooct-6-enoyl-CoA OK <=> 4 H(+) + 3-hydroxy-3-(4-methylpent-3-en-1-yl)glutaryl-CoA(5-)  (intracellular)
   Genes: Ksed_21580

4. R08087 (MNXR17827_i), EC 1.2.1.-
   H2O + (R)-(+)-citronellal + NAD(+) <=> H(+) + H(+) + NADH(2-) + citronellate  (intracellular)
   Genes: Ksed_25480

5. R08096 (MNXR17835_i), EC 1.2.1.-
   H2O + (S)-(-)-citronellal + NAD(+) <=> H(+) + H(+) + NADH(2-) + citronellate  (intracellular)
   Genes: Ksed_25480

6. alcohol dehydrogenase [NAD(P)+] (MNXR61377_i), EC 1.1.1.-
   (R)-(+)-citronellol + NAD(+) <=> H(+) + NADH(2-) + (R)-(+)-citronellal  (intracellular)
   Genes: Ksed_25480

7. R08084 (MNXR17824_i), EC 1.1.1.183
   H(+) + (R)-(+)-citronellal + NADPH <=> NADP(+) + (R)-(+)-citronellol  (intracellular)
   Genes: Ksed_25480

8. alcohol dehydrogenase [NAD(P)+] (MNXR61378_i), EC 1.1.1.-
   H(+) + NADH(2-) + (S)-(-)-citronellal <=> NAD(+) + (S)-(-)-citronellol  (intracellular)
   Genes: Ksed_25480